A KEGG organism pathway
Organism: Lysinibacillus sp. OF-1 (Prokaryotes > Bacteria > Bacilli > Lysinibacillus)
The steps and any description are KEGG's general ones. This genome's genes are matched to them by orthology.
Only part of this genome's gene assignments is listed here.

Reaction sequence 1 (genes listed for only part of it):
1. UDP => dUDP. dUDP + Thioredoxin disulfide + H2O <=> Thioredoxin + UDP (R02018, EC 1.17.4.1). Catalysed by ribonucleoside-diphosphate reductase alpha chain: nrdE (NV349_11160); ribonucleoside-diphosphate reductase beta chain: nrdF (NV349_11165).
2. dUDP <=> dUTP. ATP + dUDP <=> ADP + dUTP (R02331, EC 2.7.4.6). Catalysed by nucleoside-diphosphate kinase: ndk (NV349_07145).
3. dUTP => dUMP. dUTP + H2O <=> dUMP + Diphosphate (R02100, EC 3.6.1.23). Catalysed by dUTP diphosphatase: dut (NV349_11170).
4. dUMP => dTMP. Reaction R02101 or R06613.
5. dTMP => dTDP. ATP + dTMP <=> ADP + dTDP (R02094, EC 2.7.4.9). Catalysed by dTMP kinase: tmk (NV349_00260).
6. dTDP <=> dTTP. ATP + dTDP <=> ADP + dTTP (R02093, EC 2.7.4.6). Catalysed by nucleoside-diphosphate kinase: ndk.

Reaction sequence 2 (genes listed for only part of it):
1. Uracil <=> 5,6-Dihydrouracil. 5,6-Dihydrouracil + NAD+ <=> Uracil + NADH + H+ (R00977, EC 1.3.1.1). Catalysed by dihydropyrimidine dehydrogenase (NAD+) subunit PreA: preA (NV349_07400).
2. 5,6-Dihydrouracil <=> 3-Ureidopropionate. 5,6-Dihydrouracil + H2O <=> 3-Ureidopropionate (R02269, EC 3.5.2.2). Catalysed by dihydropyrimidinase: hydA (NV349_07390).
3. 3-Ureidopropionate => beta-Alanine. Reaction R00905.
4. New starting compound: Thymine <=> (R)-5,6-Dihydrothymine. (R)-5,6-Dihydrothymine + NAD+ <=> Thymine + NADH + H+ (R11026, EC 1.3.1.1). Catalysed by dihydropyrimidine dehydrogenase (NAD+) subunit PreA: preA.
5. (R)-5,6-Dihydrothymine <=> (R)-3-Ureidoisobutyrate. (R)-5,6-Dihydrothymine + H2O <=> (R)-3-Ureidoisobutyrate (R03055, EC 3.5.2.2). Catalysed by dihydropyrimidinase: hydA.
6. (R)-3-Ureidoisobutyrate => (R)-3-Amino-2-methylpropanoate. Reaction R04666.

Reaction sequence 3:
1. ADP => dADP. dADP + Thioredoxin disulfide + H2O <=> Thioredoxin + ADP (R02017, EC 1.17.4.1). Catalysed by ribonucleoside-diphosphate reductase alpha chain: nrdE; ribonucleoside-diphosphate reductase beta chain: nrdF.
2. dADP => dATP. ATP + dADP <=> ADP + dATP (R01137, EC 2.7.4.6). Catalysed by nucleoside-diphosphate kinase: ndk.
3. New starting compound: GDP => dGDP. dGDP + Thioredoxin disulfide + H2O <=> GDP + Thioredoxin (R02019, EC 1.17.4.1). Catalysed by ribonucleoside-diphosphate reductase alpha chain: nrdE; ribonucleoside-diphosphate reductase beta chain: nrdF.
4. dGDP => dGTP. ATP + dGDP <=> ADP + dGTP (R01857, EC 2.7.4.6). Catalysed by nucleoside-diphosphate kinase: ndk.
5. New starting compound: CDP => dCDP. dCDP + Thioredoxin disulfide + H2O <=> Thioredoxin + CDP (R02024, EC 1.17.4.1). Catalysed by ribonucleoside-diphosphate reductase alpha chain: nrdE; ribonucleoside-diphosphate reductase beta chain: nrdF.
6. dCDP <=> dCTP. ATP + dCDP <=> ADP + dCTP (R02326, EC 2.7.4.6). Catalysed by nucleoside-diphosphate kinase: ndk.
7. New starting compound: UDP => dUDP. Reaction R02018 (nrdE, nrdF), as in step 1 of reaction sequence 1.
8. dUDP <=> dUTP. Reaction R02331 (ndk), as in step 2 of reaction sequence 1.

Reaction sequence 4 (genes listed for only part of it):
1. UMP <=> UDP. ATP + UMP <=> ADP + UDP (R00158, EC 2.7.4.22). Catalysed by uridylate kinase: pyrH (NV349_05265).
2. UDP <=> UTP. ATP + UDP <=> ADP + UTP (R00156, EC 2.7.4.6). Catalysed by nucleoside-diphosphate kinase: ndk.
3. UTP => CTP. Reaction R00571 or R00573.
4. CTP <=> CDP. ATP + CDP <=> ADP + CTP (R00570, EC 2.7.4.6). Catalysed by nucleoside-diphosphate kinase: ndk.

Further reactions:
- L-Glutamine => Carbamoyl phosphate. 2 ATP + L-Glutamine + HCO3- + H2O <=> 2 ADP + Orthophosphate + L-Glutamate + Carbamoyl phosphate (R00575, EC 6.3.5.5). Catalysed by carbamoyl-phosphate synthase large subunit: carB (NV349_04705); carbamoyl-phosphate synthase small subunit: carA (NV349_04700).
- Orotate + 5-Phospho-alpha-D-ribose 1-diphosphate <=> Orotidine 5'-phosphate. Orotidine 5'-phosphate + Diphosphate <=> Orotate + 5-Phospho-alpha-D-ribose 1-diphosphate (R01870, EC 2.4.2.10). Catalysed by orotate phosphoribosyltransferase: pyrE (NV349_04725).
- Orotidine 5'-phosphate => UMP. Orotidine 5'-phosphate <=> UMP + CO2 (R00965, EC 4.1.1.23). Catalysed by orotidine-5'-phosphate decarboxylase: pyrF (NV349_04720).
- Uracil => UMP. UMP + Diphosphate <=> Uracil + 5-Phospho-alpha-D-ribose 1-diphosphate (R00966, EC 2.4.2.9). Catalysed by uracil phosphoribosyltransferase: upp (NV349_02865); pyrimidine operon attenuation protein / uracil phosphoribosyltransferase: pyrR (NV349_04680).
- Uridine => UMP. ATP + Uridine <=> ADP + UMP (R00964, EC 2.7.1.48). Catalysed by uridine kinase: udk (NV349_15410), NV349_21555.
- Uridine => UMP. UTP + Uridine <=> UDP + UMP (R00967). Catalysed by uridine kinase: udk, NV349_21555.
- Uridine => UMP. GTP + Uridine <=> GDP + UMP (R00968, EC 2.7.1.48). Catalysed by uridine kinase: udk, NV349_21555.
- Uridine => UMP. ITP + Uridine <=> IDP + UMP (R00970). Catalysed by uridine kinase: udk, NV349_21555.
- Uridine => UMP. dGTP + Uridine <=> dGDP + UMP (R01880). Catalysed by uridine kinase: udk, NV349_21555.
- Uridine => UMP. dTTP + Uridine <=> dTDP + UMP (R02097). Catalysed by uridine kinase: udk, NV349_21555.
- Uridine => UMP. dCTP + Uridine <=> dCDP + UMP (R02327). Catalysed by uridine kinase: udk, NV349_21555.
- Uridine => UMP. dUTP + Uridine <=> dUDP + UMP (R02332). Catalysed by uridine kinase: udk, NV349_21555.
- dUMP => dUDP. ATP + dUMP <=> ADP + dUDP (R02098, EC 2.7.4.9). Catalysed by dTMP kinase: tmk.
- Deoxyuridine => dUMP. ATP + Deoxyuridine <=> ADP + dUMP (R02099, EC 2.7.1.21). Catalysed by thymidine kinase: NV349_02805.
- Thymidine => dTMP. ATP + Thymidine <=> ADP + dTMP (R01567, EC 2.7.1.21). Catalysed by thymidine kinase: NV349_02805.
- Cytidine => CMP. ATP + Cytidine <=> ADP + CMP (R00513, EC 2.7.1.48). Catalysed by uridine kinase: udk, NV349_21555.
- Cytidine => CMP. UTP + Cytidine <=> UDP + CMP (R00516). Catalysed by uridine kinase: udk, NV349_21555.
- CMP <=> CDP. ATP + CMP <=> ADP + CDP (R00512, EC 2.7.4.25). Catalysed by CMP/dCMP kinase: cmk (NV349_07080).
- dCMP => dUMP. dCMP + H2O <=> dUMP + Ammonia (R01663, EC 3.5.4.12). Catalysed by dCMP deaminase: NV349_15330.
- dCMP <=> dCDP. ATP + dCMP <=> ADP + dCDP (R01665, EC 2.7.4.25). Catalysed by CMP/dCMP kinase: cmk.
- 2'-Deoxy-5-hydroxymethylcytidine-5'-diphosphate => 2'-Deoxy-5-hydroxymethylcytidine-5'-triphosphate. 2'-Deoxy-5-hydroxymethylcytidine-5'-diphosphate + ATP <=> 2'-Deoxy-5-hydroxymethylcytidine-5'-triphosphate + ADP (R00139, EC 2.7.4.6). Catalysed by nucleoside-diphosphate kinase: ndk.
- Cytidine => CMP. GTP + Cytidine <=> GDP + CMP (R00517, EC 2.7.1.48). Catalysed by uridine kinase: udk, NV349_21555.
- Cytidine => CMP. dATP + Cytidine <=> dADP + CMP (R01548). Catalysed by uridine kinase: udk, NV349_21555.
- Cytidine => CMP. dGTP + Cytidine <=> dGDP + CMP (R02091). Catalysed by uridine kinase: udk, NV349_21555.
- Cytidine => CMP. dCTP + Cytidine <=> dCDP + CMP (R02371). Catalysed by uridine kinase: udk, NV349_21555.
- Cytidine => CMP. dUTP + Cytidine <=> dUDP + CMP (R02372). Catalysed by uridine kinase: udk, NV349_21555.

The pathway described above: Pyrimidine metabolism - Lysinibacillus sp. OF-1
KEGG pathway lyo00240
Class: Metabolism > Nucleotide metabolism

Modules complete in this genome:
- Pyrimidine degradation, uracil => beta-alanine, thymine => 3-aminoisobutanoate (M00046)
- Deoxyribonucleotide biosynthesis, ADP/GDP/CDP/UDP => dATP/dGTP/dCTP/dUTP (M00053)
- Pyrimidine deoxyribonucleotide biosynthesis, UDP => dTTP (M00938)
